AGORA2 Staphylococcus aureus PPUKM 332 2009: Fatty acid oxidation
Organism: Staphylococcus aureus PPUKM 332 2009
9 reactions and 8 genes.

1. acetyl-CoA C-acyltransferase (butanoyl-CoA) (r) (ACACT2r), EC 2.3.1.16
   Acetyl-CoA + Butanoyl-CoA ⇌ 3-Oxohexanoyl-CoA + CoA  (cytosol)
   Genes: (C767_RS0101125 or C767_RS0101980 or C767_RS0103145) or (C767_RS0103145 or C767_RS0101980)

2. acetyl-CoA C-acyltransferase (hexanoyl-CoA) (r) (ACACT3r), EC 2.3.1.16
   Acetyl-CoA + Hexanoyl-CoA (n-C6:0CoA) ⇌ 3-Oxooctanoyl-CoA + CoA  (cytosol)
   Genes: C767_RS0103145 or C767_RS0101125 or C767_RS0101980

3. acetyl-CoA C-acyltransferase (octanoyl-CoA) (r) (ACACT4r), EC 2.3.1.16
   Acetyl-CoA + Octanoyl-CoA (n-C8:0CoA) ⇌ 3-Oxodecanoyl-CoA + CoA  (cytosol)
   Genes: C767_RS0101125 or C767_RS0101980 or C767_RS0103145

4. acetyl-CoA C-acyltransferase (decanoyl-CoA) (r) (ACACT5r), EC 2.3.1.16
   Acetyl-CoA + Decanoyl-CoA (n-C10:0CoA) ⇌ 3-Oxododecanoyl-CoA + CoA  (cytosol)
   Genes: C767_RS0101980 or C767_RS0101125 or C767_RS0103145

5. acetyl-CoA C-acyltransferase (dodecanoyl-CoA) (r) (ACACT6r), EC 2.3.1.16
   Acetyl-CoA + Dodecanoyl-CoA (n-C12:0CoA) ⇌ 3-Oxotetradecanoyl-CoA + CoA  (cytosol)
   Genes: C767_RS0103145 or C767_RS0101125 or C767_RS0101980

6. acetyl-CoA C-acyltransferase (tetradecanoyl-CoA) (r) (ACACT7r), EC 2.3.1.16
   Acetyl-CoA + Tetradecanoyl-CoA (n-C14:0CoA) ⇌ 3-oxopalmitoyl-CoA(4-) + CoA  (cytosol)
   Genes: C767_RS0101980 or C767_RS0101125 or C767_RS0103145

7. Acetyl Coenzyme A Carboxylase (ACCOAC), EC 6.4.1.2
   Acetyl-CoA + ATP + Bicarbonate → ADP + H+ + Malonyl-CoA + phosphate  (cytosol)
   Genes: C767_RS0108395 or C767_RS0108400

8. Malonyl Coenzyme A-Acp Transacylase (MCOATA), EC 2.3.1.85
   acyl carrier protein + Malonyl-CoA ⇌ CoA + Malonyl-[acyl-carrier protein]  (cytosol)
   Genes: C767_RS0106215

9. Acetyl Coenzyme A Acp Transacylase (ACOATA), EC 2.3.1.38
   acyl carrier protein + Acetyl-CoA ⇌ Acetyl-ACP + CoA  (cytosol)
   Genes: C767_RS0104895 and C767_RS0104900

Genes: C767_RS0101125, C767_RS0101980, C767_RS0103145, C767_RS0108395, C767_RS0108400, C767_RS0104895, C767_RS0104900, C767_RS0106215